Fatty acid synthesis in Bacillus flexus KLBMP 4941
Subsystem of EMBL GEMs Bacillus flexus KLBMP 4941, a genome-scale metabolic model of Bacillus flexus KLBMP 4941. It holds 4 reactions and 6 genes.
The model file names no subsystems; reactions are grouped by the subsystem or pathway that their identifiers have in BiGG, VMH, KEGG or MetaCyc, so a group may be only a fragment of its pathway.

1. Fatty acid biosynthesis (n-C20:0)
   3 H+ + Malonyl-[acyl-carrier protein] + 2 NADPH + Octadecanoyl-ACP (n-C18:0ACP) -> Acyl carrier protein + CO2 + H2O + 2 NADP+ + Eicosanoyl-ACP (n-C20:0)  (cytosol)

2. B-ketoacyl synthetase (octadecanoate), EC 2.3.1.41
   Acetyl-CoA + 23 H+ + 8 Malonyl-CoA + 16 NADPH -> 8 CO2 + 9 CoA + 7 H2O + 16 NADP+ + Octadecanoate (n-C18:0)  (cytosol)
   Genes: fabG and fabD and fabZ and fabF and WP_076513478.1 and WP_078990318.1

3. B-ketoacyl synthetase (n-C18:1)
   Acetyl-CoA + 22 H+ + 8 Malonyl-CoA + 15 NADPH -> 8 CO2 + 9 CoA + 7 H2O + 15 NADP+ + Octadecenoate (n-C18:1)  (cytosol)
   Genes: fabG and fabD and fabZ and fabF and WP_076513478.1 and WP_078990318.1

4. B-ketoacyl synthetase (n-C16:1)
   Acetyl-CoA + 19 H+ + 7 Malonyl-CoA + 13 NADPH -> 7 CO2 + 8 CoA + 6 H2O + Hexadecenoate (n-C16:1) + 13 NADP+  (cytosol)
   Genes: fabG and fabD and fabZ and fabF and WP_076513478.1 and WP_078990318.1